One subsystem of 1033741.6 (emmamglass/ProbioticsAndWomensHealth), a genome-scale metabolic model of Microvirga massiliensis: 26 reactions and 50 genes.
The model file names no subsystems; reactions are grouped by the subsystem or pathway that their identifiers have in BiGG, VMH, KEGG or MetaCyc, so a group may be only a fragment of its pathway.
The model names genes by KEGG entries, such as ams:AMIS_66040. These are probably homologs, not this organism's own genes.

reaction | equation | compartment | EC | gene rule | PMID
Rxnbwi-19.X | ATP + NAD <=> NADP + ADP + H+ | cytosol | 2.7.1.23 | ams:AMIS_66040 or mico:GDR74_11725 | -
Nad(P)(+) Transhydrogenase (B-Specific) | NAD + NADPH <=> NADH + NADP | cytosol | 1.6.1.1, 1.6.1.2, 1.6.1.3 | mico:GDR74_03935 or miv:C4E04_17365 or moc:BB934_08925 | -
L-aspartate:NADP+ oxidoreductase (deaminating) | NADP + L-Aspartate <=> Iminoaspartate + NADPH + H+ | cytosol | 1.4.1.21 | psin:CAK95_26410 | -
L-aspartate:NAD+ oxidoreductase (deaminating) | NAD + L-Aspartate <=> NADH + H+ + Iminoaspartate | cytosol | 1.4.1.21 | psin:CAK95_26410 | -
Quinolinate Synthase | Glycerone-phosphate + Iminoaspartate => 2 H2O + Phosphate + H+ + Quinolinate | cytosol | 2.5.1.72 | saga:M5M_19155 | -
NAD diphosphatase | H2O + NAD => AMP + 2 H+ + Nicotinamide ribonucleotide | cytosol | 3.6.1.22, 3.6.1.9 | mico:GDR74_09585 or moc:BB934_17520 or hco:LOKO_01610 | -
Nicotinamide ribonucleotide phosphohydrolase | Nicotinamide ribonucleotide + H2O <=> N-Ribosylnicotinamide + Phosphate | cytosol | 3.1.3.5 | moc:BB934_23475 or mdv:C5Q96_06450 or lne:FZC33_16840 or hip:CGSHiEE_04680 or stes:MG068_08955 | -
N-Ribosylnicotinamide:orthophosphate ribosyltransferase | Phosphate + N-Ribosylnicotinamide <=> H+ + Nicotinamide + Ribose 1-phosphate | cytosol | 2.4.2.1 | moc:BB934_17390 | -
Nicotinamidase | Nicotinamide + H2O <=> NH3 + Niacin | cytosol | 3.5.1.19, 3.5.1.4 | cter:A606_07870 or bro:BRAD285_5156 | -
nicotinate:NADP+ 6-oxidoreductase (hydroxylating) | Niacin + H2O + NADP <=> 6-Hydroxynicotinate + NADPH + H+ | cytosol | 1.17.1.5 | upi:EJG51_001725 or dti:Desti_0416 | -
nicotinate:cytochrome 6-oxidoreductase (hydroxylating) | 2 Ferricytochrome + H2O + Niacin <=> 2 Ferrocytochrome + 2 H+ + 6-Hydroxynicotinate | cytosol | 1.17.2.1 | boh:AKI39_18745 or moc:BB934_38760 or pud:G9Q38_13520 or azc:AZC_2801 or agv:OJF2_57870 or bfz:BAU07_08020 or bju:BJ6T_36570 or mop:Mesop_2584 or psin:CAK95_18010 or azr:CJ010_22105 or moc:BB934_38765 or maqu:Maq22A_c03045 or met:M446_3138 | -
1,4,5,6-Tetrahydro-6-oxonicotinate:ferredoxin oxidoreductase | 2 H+ + 6-Hydroxynicotinate + Reducedferredoxin <=> 1,4,5,6-Tetrahydro-6-oxonicotinate + Oxidizedferredoxin | cytosol | 1.3.7.1 | mico:GDR74_16690 | -
Nicotinate Phosphoribosyltransferase | PPi + Nicotinate ribonucleotide <=> PRPP + Niacin | cytosol | 2.4.2.11 | mico:GDR74_14450 or aaxa:NCTC10138_01451 | -
Nicotinate D-ribonucleoside:orthophosphate ribosyltransferase | Nicotinate D-ribonucleoside + Phosphate <=> H+ + Niacin + Ribose 1-phosphate | cytosol | 2.4.2.1 | moc:BB934_17390 | -
Nicotinamide-D-ribonucleotide amidohydrolase | H2O + Nicotinamide ribonucleotide <=> NH3 + Nicotinate ribonucleotide | cytosol | 3.5.1.42 | mico:GDR74_09540 or actw:F7P10_35070 | -
Nicotinate D-ribonucleotide phosphohydrolase | Nicotinate ribonucleotide + H2O => Nicotinate D-ribonucleoside + Phosphate | cytosol | 3.1.3.5 | moc:BB934_23475 or mdv:C5Q96_06450 or lne:FZC33_16840 or hip:CGSHiEE_04680 or stes:MG068_08955 | -
Deamino-NAD+ nucleotidohydrolase | Deamido-NAD + H2O <=> AMP + 2 H+ + Nicotinate ribonucleotide | cytosol | 3.6.1.22, 3.6.1.9 | mico:GDR74_09585 or moc:BB934_17520 or hco:LOKO_01610 | -
Atp:Nicotinamide-Nucleotide Adenylyltransferase, Nucleus | ATP + Nicotinate ribonucleotide => PPi + Deamido-NAD | cytosol | 2.7.7.1, 2.7.7.18 | miv:C4E04_18260 or gdj:Gdia_1083 | -
Nad(+) Synthetase | ATP + NH3 + Deamido-NAD => NAD + PPi + AMP + 2 H+ | cytosol | 6.3.1.5, 6.3.5.1 | pstg:E8M01_15620 | -
Nad(+) Synthase (Glutamine-Hydrolysing) | H2O + ATP + L-Glutamine + Deamido-NAD => NAD + PPi + AMP + L-Glutamate + 2 H+ | cytosol | 6.3.5.1 | mico:GDR74_00090 | -
Atp:Nicotinamide-Nucleotide Adenylyltransferase, Nucleus | ATP + Nicotinamide ribonucleotide <=> NAD + PPi | cytosol | 2.7.7.1, 2.7.7.18 | miv:C4E04_18260 or gdj:Gdia_1083 | -
Maleamate Amidohydrolase | NH3 + Maleate <=> Maleamate + H2O | cytosol | 3.5.1.107 | acry:AC20117_22745 or rhq:IM25_13375 or pig:EGT29_09770 | -
N-Formylmaleamic Acid Amidohydrolase | N-Formyl maleamic acid + H2O <=> Formate + H+ + Maleamate | cytosol | 3.5.1.106 | bfz:BAU07_14195 | -
6-oxo-1,4,5,6-tetrahydronicotinate amidohydrolase | 2-Formylglutarate + NH3 => 2 H2O + 1,4,5,6-Tetrahydro-6-oxonicotinate | cytosol | 3.5.2.18 | psin:CAK95_27655 or mico:GDR74_16735 | -
6-hydroxypseudooxynicotinemonooxygenase | 2 6-Hydroxypseudooxynicotine + O2 => 2 2,6-Dihydroxypseudooxynicotine | cytosol | 1.14.18.- | arx:ARZXY2_4561 | -
2,6-dihydroxypseudooxynicotinehydrolase | 2,6-Dihydroxypseudooxynicotine + H2O <=> 4-Methylaminobutyrate + 2,6-Dihydroxypyridine + H+ | cytosol | 3.7.1.-, 3.7.1.19 | rop:ROP_27470 | -

Genes: ams:AMIS_66040, mico:GDR74_11725, upi:EJG51_001725, dti:Desti_0416, moc:BB934_23475, mdv:C5Q96_06450, lne:FZC33_16840, hip:CGSHiEE_04680, stes:MG068_08955, boh:AKI39_18745, moc:BB934_38760, pud:G9Q38_13520, azc:AZC_2801, agv:OJF2_57870, bfz:BAU07_08020, bju:BJ6T_36570, mop:Mesop_2584, psin:CAK95_18010, azr:CJ010_22105, moc:BB934_38765, maqu:Maq22A_c03045, met:M446_3138, mico:GDR74_03935, miv:C4E04_17365, moc:BB934_08925, psin:CAK95_26410, mico:GDR74_09585, moc:BB934_17520, hco:LOKO_01610, mico:GDR74_09540, actw:F7P10_35070, miv:C4E04_18260, gdj:Gdia_1083, saga:M5M_19155, mico:GDR74_16690, acry:AC20117_22745, rhq:IM25_13375, pig:EGT29_09770, cter:A606_07870, bro:BRAD285_5156, pstg:E8M01_15620, rop:ROP_27470, mico:GDR74_14450, aaxa:NCTC10138_01451, moc:BB934_17390, psin:CAK95_27655, mico:GDR74_16735, arx:ARZXY2_4561, bfz:BAU07_14195, mico:GDR74_00090

Subsystem: Nicotinate and nicotinamide metabolism